One subsystem of AGORA 1.03 Prevotella ruminicola 23, a genome-scale metabolic model of Prevotella ruminicola 23: 11 reactions and 12 genes.

1. acyl-carrier protein synthase, EC 2.7.8.7
   apoprotein + CoA => acyl carrier protein + H+ + adenosine 3,5-bismonophosphate(4-)  (cytosol)
   Genes: g.559.peg.200

2. 2 dehydropantoate formaldehyde lyase 3 methyl 2 oxobutanoate forming
   2-Dehydropantoate <=> 3-methyl-2-oxobutanoate + formaldehyde  (cytosol)
   Genes: g.559.peg.825 or g.559.peg.226

3. 3-methyl-2-oxobutanoate hydroxymethyltransferase, EC 2.1.2.11
   3-methyl-2-oxobutanoate + H2O + 5,10-Methylenetetrahydrofolate => 2-Dehydropantoate + 5,6,7,8-Tetrahydrofolate  (cytosol)
   Genes: 264731.4.peg.2377

4. 2 dehydropantoate 2 reductase
   2-Dehydropantoate + H+ + NADPH <=> NADP+ + (R)-Pantoate  (cytosol)
   Genes: 264731.4.peg.1097

5. pantothenate synthase, EC 6.3.2.1
   beta-alanine + ATP + (R)-Pantoate => AMP + H+ + (R)-Pantothenate + Diphosphate  (cytosol)
   Genes: 264731.4.peg.2378

6. Pantothenate Kinase, EC 2.7.1.33
   ATP + (R)-Pantothenate => D-4-Phosphopantothenate + ADP + H+  (cytosol)
   Genes: 264731.4.peg.2381 or 264731.4.peg.301

7. Phosphopantothenate-Cysteine Ligase, EC 6.3.2, 6.3.2.5
   D-4-Phosphopantothenate + ATP + L-cysteine => N-((R)-4-Phosphopantothenoyl)-L-cysteine + AMP + H+ + Diphosphate  (cytosol)
   Genes: 264731.4.peg.2380

8. Phosphopantothenoylcysteine Decarboxylase, EC 4.1.1.36
   N-((R)-4-Phosphopantothenoyl)-L-cysteine + H+ => CO2 + Pantetheine 4-phosphate  (cytosol)
   Genes: 264731.4.peg.2380

9. Phosphopantetheine Adenylyltransferase (Ec 2.7.7.3)
   ATP + H+ + Pantetheine 4-phosphate => Dephospho-CoA + Diphosphate  (cytosol)
   Genes: 264731.4.peg.2396

10. Dephospho Coenzyme A Kinase, EC 2.7.1.24
   ATP + Dephospho-CoA => ADP + CoA + H+  (cytosol)
   Genes: 264731.4.peg.231

11. (R)-4-Phosphopantothenate:L-Cysteine Ligase Ec:6.3.2.5
   D-4-Phosphopantothenate + CTP + L-cysteine => N-((R)-4-Phosphopantothenoyl)-L-cysteine + CMP + H+ + Diphosphate  (cytosol)
   Genes: g.559.peg.1284

Subsystem: CoA synthesis